MGYG000316505.gff (ParkinsonLab/ChickenGIT_modeling): mycolyl-arabinogalactan-peptidoglycan complex biosynthesis
Organism: an organism or community that the file does not name
3 reactions and 1 gene.

- UDP-glucose <=> UDP-galactose in the cytosol. UDPglucose 4-epimerase (EC 5.1.3.2), encoded by MGYG000316505_11_33589_32603. MetaNetX MNXR105057.
- UDP-N-acetylglucosamine <=> UDP-N-acetyl-D-galactosamine in the cytosol. UDP-N-acetyl-D-glucosamine 4-epimerase (EC 5.1.3.2), encoded by MGYG000316505_11_33589_32603. KEGG R00418; MetaNetX MNXR105027.
- dTDPglucose <=> dTDP-galactose in the cytosol. dTDPglucose 4-epimerase (EC 5.1.3.2), encoded by MGYG000316505_11_33589_32603. KEGG R02984; MetaNetX MNXR107867.